AGORA2 Enterococcus faecalis D173: Galactose metabolism
Organism: Enterococcus faecalis D173
10 reactions and 15 genes.

- H2O + Lactose 6-phosphate ⇌ 6-Phospho-D-galactose + D-glucose in the cytosol. 6-phospho-beta-galactosidase (EC 3.2.1.85), no gene assigned.
- H2O + Lactose 6-phosphate ⇌ 6-Phospho-D-galactose + beta D-glucose in the cytosol. 6-phospho-beta-galactosidase (EC 3.2.1.85), encoded by WOS_RS05985.
- 6-Phospho-D-galactose ⇌ D-Tagatose 6-phosphate in the cytosol. galactose-6-phosphate isomerase (EC 5.3.1.26), encoded by WOS_RS05955 or WOS_RS05960.
- H2O + Lactose → D-Galactose + D-glucose in the cytosol. b-galactosidase (EC 3.2.1.23), encoded by WOS_RS11945.
- ATP + D-Galactose → ADP + D-galactopyranose 1-phosphate + H+ in the cytosol. Galactokinase (EC 2.7.1.6), encoded by WOS_RS08345.
- D-galactopyranose 1-phosphate + H+ + UTP ⇌ Diphosphate + UDP-D-galactose(2-) in the cytosol. Galactose-1-Phosphate Uridylyltransferase (EC 2.7.7.10, 2.7.7.64), encoded by WOS_RS08355 or WOS_RS15460.
- UDPglucose ⇌ UDP-D-galactose(2-) in the cytosol. UDPglucose 4-Epimerase (EC 5.1.3.2), encoded by WOS_RS06235 or WOS_RS15465 or WOS_RS08350 or WOS_RS12970.
- D-galactopyranose 1-phosphate + UDPglucose ⇌ D-Glucose 1-phosphate + UDP-D-galactose(2-) in the cytosol. UDPglucose-Hexose-1-Phosphate Uridylyltransferase (EC 2.7.7.12), no gene assigned.
- D-Glucose 1-phosphate + H+ + UTP ⇌ Diphosphate + UDPglucose in the cytosol. UTP-Glucose-1-Phosphate Uridylyltransferase (EC 2.7.7.9), encoded by WOS_RS11670.
- D-Tagatose 1,6-biphosphate ⇌ Dihydroxyacetone phosphate + Glyceraldehyde 3-phosphate in the cytosol. Tagatose-bisphosphate aldolase (EC 4.1.2.40), encoded by WOS_RS05970 or WOS_RS11955 or WOS_RS06495.

Genes: WOS_RS05985, WOS_RS05955, WOS_RS05960, WOS_RS08345, WOS_RS08355, WOS_RS15460, WOS_RS11670, WOS_RS11945, WOS_RS05970, WOS_RS11955, WOS_RS06495, WOS_RS06235, WOS_RS15465, WOS_RS08350, WOS_RS12970